Ethylbenzene degradation in Bacteroides fragilis (strain YCH46)
Subsystem of Path2Models BMID000000141159, a genome-scale metabolic model of Bacteroides fragilis (strain YCH46). It holds 1 reaction and 1 gene.
The model assigns no subsystems; reactions are grouped by the KEGG pathway of their KEGG reaction, so a group may be only a fragment of its pathway. Arrows are two-way because the pipeline did not curate directions.

reaction | equation | compartment | EC | gene rule | PMID
MNXR59866_i: R05506 | CoA + 3-oxo-3-phenylpropionyl-CoA <=> acetyl-CoA(4-) + benzoyl-CoA | intracellular | 2.3.1.-, 2.3.1.16 | BF1908 | -